De Novo Triacylglycerol Biosynthesis TG(20:2(11Z,14Z)/14:1(9Z)/22:5(7Z,10Z,13Z,16Z,19Z)) (SMP0034530, PW035432)

Organism: Homo sapiens
Category: Metabolite Pathway / Metabolic

Description
A triglyceride (TG, triacylglycerol, TAG, or triacylglyceride) is an ester derived from glycerol and three fatty acids. Triglycerides are the main constituents of body fat in humans and other animals, as well as vegetable fat. They are also present in the blood to enable the bidirectional transference of adipose fat and blood glucose from the liver, and are a major component of human skin oils. (Wikipedia) De novo biosynthesis of triglycerides is also known as the phosphatidic acid pathway, and it is mainly associated with the liver and adipose tissue. All membrane-localized enzymes are coloured dark green in the image. First, dihydroxyacetone phosphate (or glycerone phosphate) from glycolysis is used by the cytosolic enzyme glycerol-3-phosphate dehydrogenase [NAD(+)] to synthesize sn-glycerol 3-phosphate. Second, the mitochondrial outer membrane enzyme glycerol-3-phosphate acyltransferase esterifies an acyl-group to the sn-1 position of sn-glycerol 3-phosphate to form 1-acyl-sn-glycerol 3-phosphate (lysophosphatidic acid or LPA). The next three steps are localized to the endoplasmic reticulum membrane. The enzyme 1-acyl-sn-glycerol-3-phosphate acyltransferase converts LPA into phosphatidic acid (1,2-diacyl-sn-glycerol 3-phosphate) by esterifying an acyl-group to the sn-2 position of the glycerol backbone. Next, magnesium-dependent phosphatidate phosphatase catalyzes the conversion of phosphatidic acid into diacylglycerol. Last, the enzyme diacylglycerol O-acyltransferase synthesizes triacylglycerol from diacylglycerol and a fatty acyl-CoA.

Proteins
Glycerol-3-phosphate acyltransferase 1, mitochondrial (GPAM, Q9HCL2); Glycerol-3-phosphate dehydrogenase [NAD(+)], cytoplasmic (GPD1, P21695); 1-acyl-sn-glycerol-3-phosphate acyltransferase alpha (AGPAT1, Q99943); Diacylglycerol O-acyltransferase 1 (DGAT1, O75907); Phosphatidate phosphatase LPIN1 (LPIN1, Q14693)

Metabolites
Clupanodonoyl-CoA; Coenzyme A; DG(20:2(11Z,14Z)/14:1(9Z)/0:0); Dihydroxyacetone phosphate; Eicosadienoyl-CoA; Glycerol 3-phosphate; Hydrogen Ion; LPA(20:2(11Z,14Z)/0:0); Myristoleoyl-CoA; NAD; NADH; PA(20:2(11Z,14Z)/14:1(9Z)); Phosphate; TG(20:2(11Z,14Z)/14:1(9Z)/22:5(7Z,10Z,13Z,16Z,19Z)); Water

Steps
1. NADH + Dihydroxyacetone phosphate + Hydrogen Ion => NAD + Glycerol 3-phosphate; catalyst: Glycerol-3-phosphate dehydrogenase [NAD(+)], cytoplasmic (GPD1)
2. Eicosadienoyl-CoA + Glycerol 3-phosphate => Coenzyme A + LPA(20:2(11Z,14Z)/0:0); catalyst: Glycerol-3-phosphate acyltransferase 1, mitochondrial (GPAM)
3. Myristoleoyl-CoA + LPA(20:2(11Z,14Z)/0:0) => Coenzyme A + PA(20:2(11Z,14Z)/14:1(9Z)); catalyst: 1-acyl-sn-glycerol-3-phosphate acyltransferase alpha (AGPAT1)
4. PA(20:2(11Z,14Z)/14:1(9Z)) + Water => DG(20:2(11Z,14Z)/14:1(9Z)/0:0) + Phosphate; catalyst: Phosphatidate phosphatase LPIN1 (LPIN1)
5. Clupanodonoyl-CoA + DG(20:2(11Z,14Z)/14:1(9Z)/0:0) => Coenzyme A + TG(20:2(11Z,14Z)/14:1(9Z)/22:5(7Z,10Z,13Z,16Z,19Z)); catalyst: Diacylglycerol O-acyltransferase 1 (DGAT1)

Linked pathways
Glycolysis via Dihydroxyacetone phosphate

References
PMID 18238778, PMID 21873652, PMID 16214399, PMID 8944226, PMID 24549054, PMID 7772607, PMID 14702039, PMID 17974005